GCF_020709335.1 (pascalaldo/bigg_models_data): Purine and Pyrimidine Biosynthesis
Organism: an organism or community that the file does not name
22 reactions and 31 genes.
The model file names no subsystems; reactions are grouped by the subsystem or pathway that their identifiers have in BiGG, VMH, KEGG or MetaCyc, so a group may be only a fragment of its pathway.

- L-Aspartate + GTP + IMP -> N6-(1,2-Dicarboxyethyl)-AMP + GDP + 2 H+ + Phosphate in the cytosol. Adenylosuccinate synthase (EC 6.3.4.4), encoded by CLOINNGCF_020709335_16530.
- N6-(1,2-Dicarboxyethyl)-AMP <-> AMP + Fumarate in the cytosol. Adenylsuccinate lyase (EC 4.3.2.2), encoded by CLOINNGCF_020709335_16510.
- (S)-2-[5-Amino-1-(5-phospho-D-ribosyl)imidazole-4-carboxamido]succinate <-> 5-Amino-1-(5-Phospho-D-ribosyl)imidazole-4-carboxamide + Fumarate in the cytosol. Adenylosuccinate lyase (EC 4.3.2.2), encoded by CLOINNGCF_020709335_16510.
- 10-Formyltetrahydrofolate + 5-Amino-1-(5-Phospho-D-ribosyl)imidazole-4-carboxamide <-> 5-Formamido-1-(5-phospho-D-ribosyl)imidazole-4-carboxamide + 5,6,7,8-Tetrahydrofolate in the cytosol. Phosphoribosylaminoimidazolecarboxamide formyltransferase (EC 2.1.2.3), encoded by CLOINNGCF_020709335_02890.
- H2O + IMP <-> 5-Formamido-1-(5-phospho-D-ribosyl)imidazole-4-carboxamide in the cytosol. IMP cyclohydrolase (EC 2.1.2.3, 3.5.4.10), encoded by CLOINNGCF_020709335_02890.
- 10-Formyltetrahydrofolate + N1-(5-Phospho-D-ribosyl)glycinamide <-> N2-Formyl-N1-(5-phospho-D-ribosyl)glycinamide + H+ + 5,6,7,8-Tetrahydrofolate in the cytosol. Phosphoribosylglycinamide formyltransferase (EC 2.1.2.2), encoded by CLOINNGCF_020709335_02885.
- ATP + N2-Formyl-N1-(5-phospho-D-ribosyl)glycinamide + L-Glutamine + H2O -> ADP + 2-(Formamido)-N1-(5-phospho-D-ribosyl)acetamidine + L-Glutamate + 2 H+ + Phosphate in the cytosol. Phosphoribosylformylglycinamidine synthase (EC 6.3.5.3), encoded by CLOINNGCF_020709335_02865.
- L-Aspartate + Carbamoyl phosphate -> N-Carbamoyl-L-aspartate + H+ + Phosphate in the cytosol. Aspartate carbamoyltransferase (EC 2.1.3.2), encoded by CLOINNGCF_020709335_21195 or CLOINNGCF_020709335_21535.
- (S)-Dihydroorotate + H2O <-> N-Carbamoyl-L-aspartate + H+ in the cytosol. Dihydroorotase (EC 3.5.2.3), encoded by CLOINNGCF_020709335_13720 or CLOINNGCF_020709335_21200 or CLOINNGCF_020709335_21535.
- ATP + L-Glutamine + H2O + UTP -> ADP + CTP + L-Glutamate + 2 H+ + Phosphate in the cytosol. CTP synthase (glutamine) (EC 6.3.4.2), encoded by CLOINNGCF_020709335_16515.
- (S)-Dihydroorotate + Menaquinone 8 -> Menaquinol 8 + Orotate in the cytosol. Dihydroorotic acid (menaquinone-8), encoded by CLOINNGCF_020709335_17585.
- Orotidine 5'-phosphate + Diphosphate <-> Orotate + 5-Phospho-alpha-D-ribose 1-diphosphate in the cytosol. Orotate phosphoribosyltransferase (EC 2.4.2.10), encoded by CLOINNGCF_020709335_21230.
- L-Glutamine + H2O + 5-Phospho-alpha-D-ribose 1-diphosphate -> L-Glutamate + Diphosphate + 5-Phospho-beta-D-ribosylamine in the cytosol. Glutamine phosphoribosyldiphosphate amidotransferase (EC 2.4.2.14), encoded by CLOINNGCF_020709335_01970 or CLOINNGCF_020709335_11515.
- ATP + Glycine + 5-Phospho-beta-D-ribosylamine <-> ADP + N1-(5-Phospho-D-ribosyl)glycinamide + H+ + Phosphate in the cytosol. Phosphoribosylglycinamide synthase (EC 6.3.4.13), encoded by CLOINNGCF_020709335_20380.
- ATP + Formate + N1-(5-Phospho-D-ribosyl)glycinamide -> ADP + N2-Formyl-N1-(5-phospho-D-ribosyl)glycinamide + H+ + Phosphate in the cytosol. GAR transformylase-T (EC 2.1.2.-), encoded by CLOINNGCF_020709335_21535.
- (S)-Dihydroorotate + O2 -> Hydrogen peroxide + Orotate in the cytosol. Dihydoorotic acid dehydrogenase  irreversible (EC 1.3.99.11), encoded by CLOINNGCF_020709335_21215 and CLOINNGCF_020709335_21220.
- H2O + IMP + NAD+ -> H+ + NADH + Xanthosine 5'-phosphate in the cytosol. IMP dehydrogenase (EC 1.1.1.205), encoded by CLOINNGCF_020709335_04110 or CLOINNGCF_020709335_05195 or CLOINNGCF_020709335_12330.
- ATP + L-Glutamine + H2O + Xanthosine 5'-phosphate -> AMP + L-Glutamate + GMP + 2 H+ + Diphosphate in the cytosol. GMP synthase (EC 6.3.5.2), encoded by CLOINNGCF_020709335_02050 or CLOINNGCF_020709335_12145.
- DATP + GMP <-> DADP + GDP in the cytosol. Guanylate kinase  GMPdATP (EC 2.7.4.8), encoded by CLOINNGCF_020709335_07810.
- H+ + Orotidine 5'-phosphate -> CO2 + UMP in the cytosol. Orotidine-5'-phosphate decarboxylase (EC 4.1.1.23), encoded by CLOINNGCF_020709335_21225.
- 5-amino-1-(5-phospho-D-ribosyl)imidazole-4-carboxylate + L-Aspartate + ATP -> (S)-2-[5-Amino-1-(5-phospho-D-ribosyl)imidazole-4-carboxamido]succinate + ADP + H+ + Phosphate in the cytosol. Phosphoribosylaminoimidazolesuccinocarboxamide synthase (EC 6.3.2.6), encoded by CLOINNGCF_020709335_16505.
- Alpha-D-Ribose 5-phosphate + Uracil <-> H2O + Pseudouridine 5 phosphate in the cytosol. YUMP synthetase, encoded by CLOINNGCF_020709335_00275 or CLOINNGCF_020709335_16630 or (CLOINNGCF_020709335_16630 and CLOINNGCF_020709335_19200) or (CLOINNGCF_020709335_05080 and CLOINNGCF_020709335_11935 and CLOINNGCF_020709335_16860).

Genes: CLOINNGCF_020709335_16510, CLOINNGCF_020709335_16530, CLOINNGCF_020709335_02890, CLOINNGCF_020709335_21195, CLOINNGCF_020709335_21535, CLOINNGCF_020709335_16515, CLOINNGCF_020709335_17585, CLOINNGCF_020709335_21215, CLOINNGCF_020709335_21220, CLOINNGCF_020709335_13720, CLOINNGCF_020709335_21200, CLOINNGCF_020709335_02885, CLOINNGCF_020709335_07810, CLOINNGCF_020709335_01970, CLOINNGCF_020709335_11515, CLOINNGCF_020709335_02050, CLOINNGCF_020709335_12145, CLOINNGCF_020709335_04110, CLOINNGCF_020709335_05195, CLOINNGCF_020709335_12330, CLOINNGCF_020709335_21225, CLOINNGCF_020709335_21230, CLOINNGCF_020709335_20380, CLOINNGCF_020709335_16505, CLOINNGCF_020709335_02865, CLOINNGCF_020709335_00275, CLOINNGCF_020709335_16630, CLOINNGCF_020709335_19200, CLOINNGCF_020709335_05080, CLOINNGCF_020709335_11935, CLOINNGCF_020709335_16860